A KEGG organism pathway
Organism: Rhizorhabdus wittichii DC-6 (Prokaryotes > Bacteria > Alphaproteobacteria > Rhizorhabdus)
Derived from the reference map by orthology, which does not show that the pathway is active here.

Reaction sequence 1 (genes listed for only part of it):
Step 1: Lycopene <=> gamma-Carotene (R05341, EC 5.5.1.19). Catalysed by lycopene beta-cyclase: HY78_09555.
Step 2: gamma-Carotene <=> beta-Carotene (R03824, EC 5.5.1.19). Catalysed by lycopene beta-cyclase: HY78_09555.
Step 3: beta-Carotene => beta-Cryptoxanthin. Reaction R07558. No gene is listed for this step.
Step 4: beta-Cryptoxanthin => Zeaxanthin. Reaction R07559. No gene is listed for this step.

Further reactions:
* Geranylgeranyl diphosphate => Prephytoene diphosphate. 2 Geranylgeranyl diphosphate <=> Diphosphate + Prephytoene diphosphate (R02065, EC 2.5.1.32). Catalysed by 15-cis-phytoene synthase: HY78_20430.
* Prephytoene diphosphate => 15-cis-Phytoene. Prephytoene diphosphate <=> Diphosphate + 15-cis-Phytoene (R04218, EC 2.5.1.32). Catalysed by 15-cis-phytoene synthase: HY78_20430.
* delta-Carotene <=> alpha-Carotene (R06962, EC 5.5.1.19). Catalysed by lycopene beta-cyclase: HY78_09555.
* Prephytoene diphosphate => 15-cis-Phytoene. Prephytoene diphosphate <=> all-trans-Phytoene + Diphosphate (R07270, EC 2.5.1.32). Catalysed by 15-cis-phytoene synthase: HY78_20430.
* all-trans-Neurosporene <=> beta-Zeacarotene (R04801, EC 5.5.1.19). Catalysed by lycopene beta-cyclase: HY78_09555.
* beta-Zeacarotene <=> 7,8-Dihydro-beta-carotene (R07856, EC 5.5.1.19). Catalysed by lycopene beta-cyclase: HY78_09555.

This pathway is Carotenoid biosynthesis - Rhizorhabdus wittichii DC-6.
KEGG pathway sphd00906
Class: Metabolism > Metabolism of terpenoids and polyketides
